Selenocompound metabolism in Helicobacter pylori PMSS1
Subsystem of 1431450.3 (emmamglass/PATHGENN), a genome-scale metabolic model of Helicobacter pylori PMSS1. It holds 6 reactions and 13 genes.
The model file names no subsystems; reactions are grouped by the subsystem or pathway that their identifiers have in BiGG, VMH, KEGG or MetaCyc, so a group may be only a fragment of its pathway.
Identifiers like fla:SY85_11130 are KEGG genes, often of other species, which seem to stand in for this genome's matching genes.

- Selenate + ATP ⇌ Adenylylselenate + PPi in the cytosol. ATP:selenate adenylyltransferase (EC 2.7.7.4), encoded by fla:SY85_11130 or aol:S58_11700 or bra:BRADO1063 or ccoi:YSU_00810 or ahu:A6A40_03165 or pmob:HG718_01310.
- Selenite + 3 NADPH + 4 H+ ⇌ Selenide + 3 H2O + 3 NADP in the cytosol. Hydrogen selenide:NADP+ oxidoreductase (EC 1.8.1.-, 1.8.1.9), encoded by hpy:HP1164 or hpyb:HPOKI102_02915 or mhad:B586_16720 or tsh:Tsac_0928.
- Methylselenic acid + 2 NADPH + 3 H+ ⇌ Methaneselenol + 2 H2O + 2 NADP in the cytosol. methaneselenol:NADP+ oxidoreductase (EC 1.8.1.9), encoded by hpy:HP1164 or hpyb:HPOKI102_02915 or mhad:B586_16720 or tsh:Tsac_0928.
- Selenophosphate + L-Seryl-tRNA(Sec) ⇌ L-Selenocysteinyl-tRNA(Sec) + Phosphate + 2 H+ in the cytosol. Selenocysteine synthase (EC 2.9.1.1), encoded by hpb:HELPY_1486.
- Selenocystathionine + H2O ⇌ NH3 + Pyruvate + Selenohomocysteine in the cytosol. Selenocystathionine L-homocysteine-lyase (deaminating) (EC 4.4.1.8), encoded by hcn:HPB14_00520.
- 5-Methyltetrahydropteroyltri-L-glutamate + Selenohomocysteine ⇌ Tetrahydropteroyltri-L-glutamate + Selenomethionine in the cytosol. 5-methyltetrahydropteroyltri-L-glutamate:L-selenohomocysteine Se-methyltransferase (EC 2.1.1.13, 2.1.1.14), encoded by daa:AKL17_2636.